A KEGG organism pathway
Organism: Burkholderia cenocepacia DDS 22E-1 (Prokaryotes > Bacteria > Betaproteobacteria > Burkholderia)
Derived from the reference map by orthology, which does not show that the pathway is active here.

Reaction sequence 1 (genes listed for only part of it):
1) Sulfur-carrier protein => Adenylyl-[sulfur-carrier protein]. Reaction R07459. No gene is listed for this step.
2) Adenylyl-[sulfur-carrier protein] => Thiocarboxy-[sulfur-carrier protein]. Reaction R07461. No gene is listed for this step.
3) New starting compound: Glycine => Iminoglycine. Glycine + Oxygen <=> Iminoglycine + Hydrogen peroxide (R07463, EC 1.4.3.19). Catalysed by glycine oxidase: DM39_227.
4) 1-Deoxy-D-xylulose 5-phosphate + Iminoglycine + Thiocarboxy-[sulfur-carrier protein] => 2-[(2R,5Z)-2-Carboxy-4-methylthiazol-5(2H)-ylidene]ethyl phosphate. 1-Deoxy-D-xylulose 5-phosphate + Iminoglycine + Thiocarboxy-[sulfur-carrier protein] <=> 2-[(2R,5Z)-2-Carboxy-4-methylthiazol-5(2H)-ylidene]ethyl phosphate + Sulfur-carrier protein + 2 H2O (R10247, EC 2.8.1.10). Catalysed by thiazole synthase: DM39_229.
5) 2-[(2R,5Z)-2-Carboxy-4-methylthiazol-5(2H)-ylidene]ethyl phosphate => 2-(2-Carboxy-4-methylthiazol-5-yl)ethyl phosphate. Reaction R09977. No gene is listed for this step.
6) New starting compound: Aminoimidazole ribotide => 4-Amino-2-methyl-5-(phosphooxymethyl)pyrimidine. Aminoimidazole ribotide + S-Adenosyl-L-methionine <=> 4-Amino-2-methyl-5-(phosphooxymethyl)pyrimidine + 5'-Deoxyadenosine + L-Methionine + Formate + CO (R03472, EC 4.1.99.17). Catalysed by phosphomethylpyrimidine synthase: thiC (DM39_1099).
7) 4-Amino-2-methyl-5-(phosphooxymethyl)pyrimidine => 4-Amino-5-hydroxymethyl-2-methylpyrimidine diphosphate. ATP + 4-Amino-2-methyl-5-(phosphooxymethyl)pyrimidine <=> ADP + 4-Amino-5-hydroxymethyl-2-methylpyrimidine diphosphate (R04509, EC 2.7.4.7). Catalysed by hydroxymethylpyrimidine/phosphomethylpyrimidine kinase: thiD (DM39_2103), DM39_672.
8) 4-Amino-5-hydroxymethyl-2-methylpyrimidine diphosphate + 2-(2-Carboxy-4-methylthiazol-5-yl)ethyl phosphate => Thiamin monophosphate. 4-Amino-5-hydroxymethyl-2-methylpyrimidine diphosphate + 2-(2-Carboxy-4-methylthiazol-5-yl)ethyl phosphate <=> Thiamin monophosphate + Diphosphate + CO2 (R10712, EC 2.5.1.3). Catalysed by thiamine-phosphate pyrophosphorylase: DM39_230, DM39_4300.
9) Thiamin monophosphate => Thiamin diphosphate. ATP + Thiamin monophosphate <=> ADP + Thiamin diphosphate (R00617, EC 2.7.4.16). Catalysed by thiamine-monophosphate kinase: thiL (DM39_442).

Reaction sequence 2 (genes listed for only part of it):
1) 5-(2-Hydroxyethyl)-4-methylthiazole => 4-Methyl-5-(2-phosphooxyethyl)thiazole. Reaction R04448. No gene is listed for this step.
2) New starting compound: 4-Amino-5-hydroxymethyl-2-methylpyrimidine => 4-Amino-2-methyl-5-(phosphooxymethyl)pyrimidine. ATP + 4-Amino-5-hydroxymethyl-2-methylpyrimidine <=> ADP + 4-Amino-2-methyl-5-(phosphooxymethyl)pyrimidine (R03471, EC 2.7.1.49). Catalysed by hydroxymethylpyrimidine/phosphomethylpyrimidine kinase: thiD, DM39_672.
3) 4-Amino-2-methyl-5-(phosphooxymethyl)pyrimidine => 4-Amino-5-hydroxymethyl-2-methylpyrimidine diphosphate. Reaction R04509 (thiD, DM39_672), as in step 7 of reaction sequence 1.
4) 4-Amino-5-hydroxymethyl-2-methylpyrimidine diphosphate + 4-Methyl-5-(2-phosphooxyethyl)thiazole => Thiamin monophosphate. 4-Amino-5-hydroxymethyl-2-methylpyrimidine diphosphate + 4-Methyl-5-(2-phosphooxyethyl)thiazole <=> Diphosphate + Thiamin monophosphate (R03223, EC 2.5.1.3). Catalysed by thiamine-phosphate pyrophosphorylase: DM39_230, DM39_4300.

Further reactions:
* Thiamin monophosphate => Thiamine. Thiamin monophosphate + H2O <=> Thiamine + Orthophosphate (R02135, EC 3.1.3.100). Catalysed by ribosome biogenesis GTPase / thiamine phosphate phosphatase: rsgA (DM39_912).
* Thiamin diphosphate => Thiamin monophosphate. Thiamin diphosphate + H2O <=> Thiamin monophosphate + Orthophosphate (R00615, EC 3.6.1.-). Catalysed by ribosome biogenesis GTPase / thiamine phosphate phosphatase: rsgA.
* Thiamin diphosphate => Thiamin triphosphate. Thiamin diphosphate + ADP <=> Thiamin triphosphate + AMP (R11319, EC 2.7.4.3). Catalysed by adenylate kinase: adk (DM39_2633).
* D-Glyceraldehyde 3-phosphate + Pyruvate => 1-Deoxy-D-xylulose 5-phosphate. Pyruvate + D-Glyceraldehyde 3-phosphate <=> 1-Deoxy-D-xylulose 5-phosphate + CO2 (R05636, EC 2.2.1.7). Catalysed by 1-deoxy-D-xylulose-5-phosphate synthase: dxs (DM39_4269).
* [Enzyme]-cysteine + L-Cysteine => [Enzyme]-S-sulfanylcysteine. [Enzyme]-cysteine + L-Cysteine <=> [Enzyme]-S-sulfanylcysteine + L-Alanine (R07460, EC 2.8.1.7). Catalysed by cysteine desulfurase: iscS (DM39_2199), iscS (DM39_4432), iscS (DM39_3479).

The pathway described above: Thiamine metabolism - Burkholderia cenocepacia DDS 22E-1
KEGG pathway bcen00730
Class: Metabolism > Metabolism of cofactors and vitamins
